De Novo Triacylglycerol Biosynthesis TG(8:0/14:0/i-21:0) (SMP0110114, PW111157)

Organism: Bos taurus
Category: Metabolic

Summary:
A triglyceride (TG, triacylglycerol, TAG, or triacylglyceride) is an ester derived from glycerol and three fatty acids. Triglycerides are the main constituents of body fat in humans and other animals, as well as vegetable fat. They are also present in the blood to enable the bidirectional transference of adipose fat and blood glucose from the liver, and are a major component of human skin oils (Wikipedia). De novo biosynthesis of triglycerides is also known as the phosphatidic acid pathway, and it is mainly associated with the liver and adipose tissue. All membrane-localized enzymes are coloured dark green in the image. First, dihydroxyacetone phosphate (or glycerone phosphate) from glycolysis is used by the cytosolic enzyme glycerol-3-phosphate dehydrogenase [NAD(+)] to synthesize sn-glycerol 3-phosphate. Second, the mitochondrial outer membrane enzyme glycerol-3-phosphate acyltransferase esterifies an acyl-group to the sn-1 position of sn-glycerol 3-phosphate to form 1-acyl-sn-glycerol 3-phosphate (lysophosphatidic acid or LPA). The next three steps are localized to the endoplasmic reticulum membrane. The enzyme 1-acyl-sn-glycerol-3-phosphate acyltransferase converts LPA into phosphatidic acid (1,2-diacyl-sn-glycerol 3-phosphate) by esterifying an acyl-group to the sn-2 position of the glycerol backbone. Next, magnesium-dependent phosphatidate phosphatase catalyzes the conversion of phosphatidic acid into diacylglycerol. Last, the enzyme diacylglycerol O-acyltransferase synthesizes triacylglycerol from diacylglycerol and a fatty acyl-CoA.

Reactions:
1. NADH + Dihydroxyacetone phosphate + Hydrogen Ion => NAD + Glycerol 3-phosphate; catalysed by Glycerol-3-phosphate dehydrogenase [NAD(+)], cytoplasmic (GPD1)
2. Octanoyl-CoA + Glycerol 3-phosphate => Coenzyme A + LPA(8:0/0:0); catalysed by Dihydroxyacetone phosphate acyltransferase (GNPAT)
3. Transport: LPA(8:0/0:0) [Mitochondrial Outer Membrane] => LPA(8:0/0:0) [Endoplasmic Reticulum Membrane]
4. LPA(8:0/0:0) + Tetradecanoyl-CoA => Coenzyme A + PA(8:0/14:0); catalysed by 1-acyl-sn-glycerol-3-phosphate acyltransferase alpha (AGPAT1)
5. Water + PA(8:0/14:0) => DG(8:0/14:0/0:0) + Phosphate; catalysed by Lipin 1 (LPIN1)
6. Isoheneicosanoyl-CoA + DG(8:0/14:0/0:0) => Coenzyme A + TG(8:0/14:0/i-21:0); catalysed by Diacylglycerol O-acyltransferase 1 (DGAT1)

Linked pathways:
Glycolysis via Dihydroxyacetone phosphate

Proteins:
Glycerol-3-phosphate dehydrogenase [NAD(+)], cytoplasmic (GPD1, Q5EA88); Dihydroxyacetone phosphate acyltransferase (GNPAT, A4IF87); Lipin 1 (LPIN1, E1BPE8); Diacylglycerol O-acyltransferase 1 (DGAT1, Q8MK44); 1-acyl-sn-glycerol-3-phosphate acyltransferase alpha (AGPAT1, Q95JH2)

Metabolites:
Coenzyme A; DG(8:0/14:0/0:0); Dihydroxyacetone phosphate; Glycerol 3-phosphate; Hydrogen Ion; Isoheneicosanoyl-CoA; LPA(8:0/0:0); NAD; NADH; Octanoyl-CoA; PA(8:0/14:0); Phosphate; TG(8:0/14:0/i-21:0); Tetradecanoyl-CoA; Water